1261065.4 (emmamglass/bacterialvaginosis_interactions): Fatty acid biosynthesis
Organism: Gardnerella vaginalis JCP8070
33 reactions and 5 genes.
The model file names no subsystems; reactions are grouped by the subsystem or pathway that their identifiers have in BiGG, VMH, KEGG or MetaCyc, so a group may be only a fragment of its pathway.
Identifiers like gvh:HMPREF9231_0834 are KEGG genes, often of other species, which seem to stand in for this genome's matching genes.

1. Acyl-Coenzyme A Ligase, EC 6.2.1.3
   Palmitate + ATP + CoA → Palmitoyl-CoA + PPi + AMP + H+  (cytosol)
   Genes: gvh:HMPREF9231_0834 or gvg:HMPREF0421_20805 or gvh:HMPREF9231_0620

2. 3-Oxo-Dodecanoyl-[Acyl-Carrier Protein] Reductase, EC 1.1.1.100, 2.3.1.85, 2.3.1.86
   D-3-Hydroxydodecanoyl-[acp] + NADP ⇌ 3-oxododecanoyl-acp + NADPH  (cytosol)
   Genes: gvh:HMPREF9231_0305

3. 3-oxo-dodecanoyl-[acyl-carrier protein] synthase, EC 2.3.1.179, 2.3.1.180, 2.3.1.41
   Decanoyl-ACP + Malonyl-acyl-carrierprotein- ⇌ CO2 + 3-oxododecanoyl-acp + ACP  (cytosol)
   Genes: gvh:HMPREF9231_0305

4. 3-oxoacyl-[acyl-carrier-protein] synthase, EC 2.3.1.179, 2.3.1.180, 2.3.1.41
   Myristoyl-ACP + Malonyl-acyl-carrierprotein- ⇌ 3-oxohexadecanoyl-acp + CO2 + ACP  (cytosol)
   Genes: gvh:HMPREF9231_0305

5. (3R)-3-Hydroxypalmitoyl-[acyl-carrier-protein]:NADP+ oxidoreductase, EC 1.1.1.100, 2.3.1.85, 2.3.1.86
   R-3-hydroxypalmitoyl-acyl-carrierprotein- + NADP + 2 H+ ⇌ NADPH + 3-oxohexadecanoyl-acp  (cytosol)
   Genes: gvh:HMPREF9231_0305

6. Acetoacetyl-[Acyl-Carrier Protein] Synthase, EC 2.3.1.179, 2.3.1.180, 2.3.1.41
   Acetyl-ACP + Malonyl-acyl-carrierprotein- ⇌ Acetoacetyl-ACP + CO2 + ACP  (cytosol)
   Genes: gvh:HMPREF9231_0305

7. (3R)-3-Hydroxybutanoyl-[acyl-carrier protein]:NADP+ oxidoreductase, EC 1.1.1.100, 2.3.1.85, 2.3.1.86
   (R)-3-Hydroxybutanoyl-[acyl-carrier protein] + NADP ⇌ NADPH + Acetoacetyl-ACP  (cytosol)
   Genes: gvh:HMPREF9231_0305

8. 3-Oxoacyl-[Acyl-Carrier-Protein] Synthase Homolog, EC 2.3.1.-, 2.3.1.179, 2.3.1.41
   hexadecanoyl-acp + H+ + Malonyl-acyl-carrierprotein- ⇌ 3-Oxostearoyl-[acp] + CO2 + ACP  (cytosol)
   Genes: gvh:HMPREF9231_0305

9. Beta-Ketoacyl-Acp Synthetase, EC 2.3.1.179, 2.3.1.180, 2.3.1.41
   Dodecanoyl-ACP + Malonyl-acyl-carrierprotein- ⇌ CO2 + 3-oxotetradecanoyl-acp + ACP  (cytosol)
   Genes: gvh:HMPREF9231_0305

10. 3-Oxo-Meristoyl-[Acyl-Carrier Protein] Reductase, EC 1.1.1.100, 2.3.1.85, 2.3.1.86
   HMA + NADP ⇌ 3-oxotetradecanoyl-acp + NADPH  (cytosol)
   Genes: gvh:HMPREF9231_0305

11. FabD, EC 2.3.1.39, 2.3.1.85, 2.3.1.86
   Malonyl-CoA + H+ + ACP ⇌ CoA + Malonyl-acyl-carrierprotein-  (cytosol)
   Genes: gvh:HMPREF9231_0305

12. 3-oxo-decanoyl-[acyl-carrier protein] synthase, EC 2.3.1.179, 2.3.1.180, 2.3.1.41
   Octanoyl-ACP + Malonyl-acyl-carrierprotein- ⇌ 3-oxodecanoyl-acp + CO2 + ACP  (cytosol)
   Genes: gvh:HMPREF9231_0305

13. (3R)-3-Hydroxydecanoyl-[acyl-carrier-protein]:NADP+ oxidoreductase, EC 1.1.1.100, 2.3.1.85, 2.3.1.86
   (R)-3-Hydroxydecanoyl-[acyl-carrier protein] + NADP ⇌ NADPH + H+ + 3-oxodecanoyl-acp  (cytosol)
   Genes: gvh:HMPREF9231_0305

14. 3-oxoacyl-[acyl-carrier-protein] synthase III, beta-ketoacyl-ACP synthase III / 3-ketoacyl-acyl carrier protein synthase III (KAS III), EC 2.3.1.179, 2.3.1.180, 2.3.1.38
   Acetyl-CoA + ACP ⇌ CoA + Acetyl-ACP  (cytosol)
   Genes: gvh:HMPREF9231_0305

15. 3-oxo-hexanoyl-[acyl-carrier protein] synthase, EC 2.3.1.179, 2.3.1.180, 2.3.1.41
   Butyryl-ACP + Malonyl-acyl-carrierprotein- ⇌ 3-Oxohexanoyl-[acp] + CO2 + ACP  (cytosol)
   Genes: gvh:HMPREF9231_0305

16. 3-Hydroxyhexanoyl-[Acyl-Carrier Protein] Reductase, EC 1.1.1.100, 2.3.1.85, 2.3.1.86
   NADP + D-3-Hydroxyhexanoyl-[acp] ⇌ NADPH + 3-Oxohexanoyl-[acp]  (cytosol)
   Genes: gvh:HMPREF9231_0305

17. 3-oxo-octanoyl-[acyl-carrier protein] synthase, EC 2.3.1.179, 2.3.1.180, 2.3.1.41
   H+ + Hexanoyl-ACP + Malonyl-acyl-carrierprotein- ⇌ CO2 + 3-oxooctanoyl-acp + ACP  (cytosol)
   Genes: gvh:HMPREF9231_0305

18. (3R)-3-Hydroxyoctanoyl-[acyl-carrier-protein]:NADP+ oxidoreductase, EC 1.1.1.100, 2.3.1.85, 2.3.1.86
   (R)-3-Hydroxyoctanoyl-[acyl-carrier protein] + NADP ⇌ 3-oxooctanoyl-acp + NADPH + H+  (cytosol)
   Genes: gvh:HMPREF9231_0305

19. Trans Dodec-2-Enoyl-[Acp] Reductase, EC 1.3.1.9, 2.3.1.86
   Dodecanoyl-ACP + NAD ⇌ (2E)-Dodecenoyl-[acp] + NADH + 2 H+  (cytosol)
   Genes: gvh:HMPREF9231_0305

20. Fatty-Acid Synthase, EC 2.3.1.85, 2.3.1.86, 4.2.1.58
   D-3-Hydroxydodecanoyl-[acp] ⇌ H2O + (2E)-Dodecenoyl-[acp]  (cytosol)
   Genes: gvh:HMPREF9231_0305

21. 2enoyl-acp reductase (c10:0), EC 1.3.1.9, 2.3.1.86
   Decanoyl-ACP + NAD ⇌ (2E)-Decenoyl-[acp] + NADH + 2 H+  (cytosol)
   Genes: gvh:HMPREF9231_0305

22. Fatty-Acid Synthase, EC 2.3.1.85, 2.3.1.86, 4.2.1.58
   (R)-3-Hydroxydecanoyl-[acyl-carrier protein] ⇌ H2O + H+ + (2E)-Decenoyl-[acp]  (cytosol)
   Genes: gvh:HMPREF9231_0305

23. Fatty-Acid Synthase, EC 2.3.1.85, 2.3.1.86, 4.2.1.58
   (R)-3-Hydroxyoctanoyl-[acyl-carrier protein] ⇌ (2E)-Octenoyl-[acp] + H2O  (cytosol)
   Genes: gvh:HMPREF9231_0305

24. Trans Oct-2-Enoyl-[Acp] Reductase, EC 1.3.1.9, 2.3.1.86
   Octanoyl-ACP + NAD ⇌ NADH + H+ + (2E)-Octenoyl-[acp]  (cytosol)
   Genes: gvh:HMPREF9231_0305

25. Fatty-Acid Synthase, EC 2.3.1.85, 2.3.1.86, 4.2.1.59
   HMA ⇌ (2E)-Tetradecenoyl-[acp] + H2O  (cytosol)
   Genes: gvh:HMPREF9231_0305

26. C-acyltransferase(decarboxylating, oxoacyl- and enoyl-reducing), EC 1.3.1.9, 2.3.1.86
   NAD + Myristoyl-ACP ⇌ NADH + 2 H+ + (2E)-Tetradecenoyl-[acp]  (cytosol)
   Genes: gvh:HMPREF9231_0305

27. 2enoyl-acp reductase (c16:0), EC 1.3.1.9, 2.3.1.86
   NAD + hexadecanoyl-acp ⇌ (2E)-Hexadecenoyl-[acp] + NADH + H+  (cytosol)
   Genes: gvh:HMPREF9231_0305

28. Fatty-Acid Synthase, EC 2.3.1.85, 2.3.1.86, 4.2.1.61
   2 H+ + R-3-hydroxypalmitoyl-acyl-carrierprotein- ⇌ H2O + (2E)-Hexadecenoyl-[acp]  (cytosol)
   Genes: gvh:HMPREF9231_0305

29. Trans Hex-2-Enoyl-[Acp]-Reductase, EC 1.3.1.9, 2.3.1.86
   Hexanoyl-ACP + NAD ⇌ (2E)-Hexenoyl-[acp] + NADH + H+  (cytosol)
   Genes: gvh:HMPREF9231_0305

30. Fatty-Acid Synthase, EC 2.3.1.85, 2.3.1.86, 4.2.1.58
   D-3-Hydroxyhexanoyl-[acp] ⇌ H2O + (2E)-Hexenoyl-[acp]  (cytosol)
   Genes: gvh:HMPREF9231_0305

31. 2enoyl-acp reductase (c4:0), EC 1.3.1.9, 2.3.1.86
   Butyryl-ACP + NAD ⇌ But-2-enoyl-[acyl-carrier protein] + NADH + 2 H+  (cytosol)
   Genes: gvh:HMPREF9231_0305

32. Crotonoyl-[Acyl-Carrier-Protein] Hydratase, EC 4.2.1.58
   (R)-3-Hydroxybutanoyl-[acyl-carrier protein] ⇌ H2O + But-2-enoyl-[acyl-carrier protein]  (cytosol)
   Genes: gvh:HMPREF9231_0305

33. ACCOACr, EC 6.4.1.2
   ATP + Acetyl-CoA + H2CO3 → ADP + Phosphate + H+ + Malonyl-CoA  (cytosol)
   Genes: gvg:HMPREF0421_21230

Genes: gvh:HMPREF9231_0834, gvg:HMPREF0421_20805, gvh:HMPREF9231_0620, gvh:HMPREF9231_0305, gvg:HMPREF0421_21230